One subsystem of SRR9274674.asm1 (Gibbons-Lab/2021_microbiome_course_data), a genome-scale metabolic model of an organism or community that the file does not name: 6 reactions and 7 genes.
The model file names no subsystems; reactions are grouped by the subsystem or pathway that their identifiers have in BiGG, VMH, KEGG or MetaCyc, so a group may be only a fragment of its pathway.

1. Acyl-CoA dehydrogenase (butanoyl-CoA), EC 1.3.1.44, 1.3.1.9, 1.3.99.2
   Crotonoyl-CoA + H+ + NADH => Butanoyl-CoA + NAD+  (cytosol)
   Genes: k141_146_58

2. Acyl-CoA dehydrogenase (hexanoyl-CoA), EC 1.3.1.44
   H+ + Trans-Hex-2-enoyl-CoA + NADH <=> Hexanoyl-CoA (n-C6:0CoA) + NAD+  (cytosol)
   Genes: k141_146_58

3. Acyl-CoA dehydrogenase (octanoyl-CoA), EC 1.3.99.3
   NAD+ + Octanoyl-CoA (n-C8:0CoA) <=> H+ + NADH + Trans-Oct-2-enoyl-CoA  (cytosol)
   Genes: k141_146_58

4. Fatty acid  CoA ligase  tetradecanoate
   ATP + CoA + Tetradecanoate (n-C14:0) => AMP + Diphosphate + Tetradecanoyl-CoA (n-C14:0CoA)  (cytosol)
   Genes: k141_135_229 or k141_300_15 or k141_419_18 or k141_93_16 or k141_93_46

5. Acyl-CoA dehydrogenase (tetradecanoyl-CoA), EC 1.3.99.3
   NAD+ + Tetradecanoyl-CoA (n-C14:0CoA) <=> H+ + NADH + Trans-Tetradec-2-enoyl-CoA  (cytosol)
   Genes: k141_146_58

6. HBCH
   (S)-3-Hydroxybutanoyl-CoA + 4 H+ => Crotonyl-CoA + H2O  (cytosol)
   Genes: k141_83_59

Genes: k141_146_58, k141_135_229, k141_300_15, k141_419_18, k141_93_16, k141_93_46, k141_83_59

Subsystem: Fatty Acid Degradation